Pyruvate metabolism in Escherichia coli EC4100B
Subsystem of AGORA2 Escherichia coli EC4100B, a genome-scale metabolic model of Escherichia coli EC4100B, version 2.01. It holds 34 reactions and 73 genes.

reaction | equation | compartment | EC | gene rule | PMID
L-Citramalyl-CoA hydro-lyase | (3S)-citramalyl-CoA(5-) ⇌ H2O + itaconyl-CoA(5-) | cytosol | - | ECOL_RS16935 | -
aldehyde dehydrogenase (aminoacetaldehyde, nad[c]) | Aminoacetaldehyde + H2O + NAD+ ⇌ Glycine + 2 H+ + NADH | cytosol | 1.2.1.3 | WP_001075711.1 or WP_000115957.1 or WP_000138610.1 or WP_000153502.1 or WP_001065574.1 or WP_000183978.1 | -
(R)-Acetoin racemase | (R)-Acetoin ⇌ (S)-Acetoin | cytosol | - | ECOL_RS08780 or WP_000816280.1 | -
2-Oxogluterate synthase | CO2 + NADH + Succinyl-CoA → 2-Oxoglutarate + CoA + NAD+ | cytosol | 1.2.4.2, 1.8.1.4, 2.3.1.61 | ECOL_RS02675 or ECOL_RS02680 | -
alcohol dehydrogenase (glycerol) | D-Glyceraldehyde + H+ + NADH ⇌ Glycerol + NAD+ | cytosol | 1.1.1.1 | ECOL_RS13125 or ECOL_RS05465 or ECOL_RS18315 or ECOL_RS16085 or ECOL_RS16450 or WP_000737352.1 or ECOL_RS07715 or WP_001349988.1 | -
Lactaldehyde Dehydrogenase | H2O + (S)-lactaldehyde + NAD+ → 2 H+ + L-lactate + NADH | cytosol | 1.2.1.22 | ECOL_RS16445 or ECOL_RS07030 | -
S lactate acetaldehyde lyase formate forming | L-lactate → Acetaldehyde + Formate | cytosol | - | ECOL_RS13580 | -
acetaldehyde dehydrogenase (acetylating) | Acetaldehyde + CoA + NAD+ ⇌ Acetyl-CoA + H+ + NADH | cytosol | 1.2.1.10 | WP_000044314.1 or ECOL_RS10035 or ECOL_RS07715 | -
Acetyl-CoA:carbon-dioxide ligase (ADP-forming) | Acetyl-CoA + Carboxybiotin-carboxyl-carrier protein → Holocarboxylase (biotin covalent bound to Lys residue of apoC) + Malonyl-CoA | cytosol | 6.4.1.2 | ECOL_RS0124515 and ECOL_RS14525 | -
Pyruvate-flavodoxin oxidoreductase (EC 1.2.7.-) | Acetyl-CoA + CO2 + Reduced ferredoxin ⇌ CoA + Oxidized ferredoxin + H+ + Pyruvate | cytosol | 1.2.7.1 | ECOL_RS07180 | -
2-aceto-2-hydroxybutanoate synthase | 2-Oxobutanoate + H+ + Pyruvate → (S)-2-Aceto-2-hydroxybutanoate + CO2 | cytosol | 2.2.1.6 | WP_000168480.1 | -
4-hydroxy-2-oxohexanoate pyruvate-lyase (propanal-forming) | Propanal + Pyruvate ⇌ 4-Hydroxy-2-oxohexanoate | cytosol | - | ECOL_RS19095 or WP_001013499.1 | -
D-Lactate Dehydrogenase | D-lactate + NAD+ ⇌ H+ + NADH + Pyruvate | cytosol | 1.1.1.28 | (ECOL_RS07165 or ECOL_RS11390 or WP_000097369.1) or (ECOL_RS07165 or WP_000097369.1 or ECOL_RS11390) | -
pyruvate formate lyase | CoA + Pyruvate → Acetyl-CoA + Formate | cytosol | 2.3.1.54 | (ECOL_RS17735 or ECOL_RS19855 or ECOL_RS21220 or ECOL_RS06190 or ECOL_RS27155) or (ECOL_RS06185 or ECOL_RS21225 or ECOL_RS17740) | -
phosphotransacetylase | Acetyl-CoA + phosphate ⇌ Acetyl phosphate + CoA | cytosol | 2.3.1.8 | ECOL_RS10625 or WP_000582978.1 or WP_000086722.1 | -
acetate kinase | Acetate + ATP ⇌ Acetyl phosphate + ADP | cytosol | 2.7.2.1 | (ECOL_RS10630 or ECOL_RS19850 or WP_000095707.1) or (ECOL_RS19850 or WP_001297162.1) | -
acylphosphatase (2) | Acetyl phosphate + H2O → Acetate + H+ + phosphate | cytosol | 3.6.1.7 | ECOL_RS11790 | -
Pyrophosphate:acetate phosphotransferase | Acetate + Diphosphate → Acetyl phosphate + phosphate | cytosol | - | WP_000661649.1 or ECOL_RS16060 or WP_000855388.1 or ECOL_RS17360 | -
Formate-hydrogen lyase | Formate + H+ → CO2 + Hydrogen | cytosol | 1.2.1.2, 1.12.1.2 | - | -
pyruvate oxidase | H2O + Pyruvate + Ubiquinone-8 → Acetate + CO2 + Ubiquinol-8 | cytosol | 1.2.2.2 | ECOL_RS21380 | -
pyruvate oxidase | H+ + O2 + phosphate + Pyruvate → Acetyl phosphate + CO2 + Hydrogen peroxide | cytosol | 1.2.3.3 | WP_000815362.1 | -
L-Lactate dehydrogenase, irreversible | 2 Ferricytochrome c + L-lactate → 2 Ferrocytochrome C + 2 H+ + Pyruvate | cytosol | - | ECOL_RS16540 | -
L-Lactate dehydrogenase (ubiquinone) | L-lactate + Ubiquinone-8 → Pyruvate + Ubiquinol-8 | cytosol | 1.1.2.3 | ECOL_RS16540 | -
L-Lactate dehydrogenase (menaquinone) | L-lactate + Menaquinone 8 → Menaquinol 8 + Pyruvate | cytosol | 1.1.2.3 | ECOL_RS16540 | -
Lactaldehyde reductase (glycolaldehyde) | glycolaldehyde + H+ + NADH ⇌ 1,2-Ethanediol + NAD+ | cytosol | - | WP_000013588.1 or ECOL_RS22280 | -
Malic Enzyme (NADP) | L-malate + NADP+ → CO2 + NADPH + Pyruvate | cytosol | 1.1.1.40 | ECOL_RS09995 or WP_000342642.1 | -
Dihydroxyacetone phosphotransferase | glycerone + Phosphoenolpyruvate → Dihydroxyacetone phosphate + Pyruvate | cytosol | 2.7.1.121 | ECOL_RS07915 or ECOL_RS07915 or ECOL_RS07915 or ECOL_RS07910 or ECOL_RS07915 or ECOL_RS07905 | -
Methylglyoxal Synthase | Dihydroxyacetone phosphate → methylglyoxal + phosphate | cytosol | 4.2.3.3 | ECOL_RS11820 or WP_000424181.1 | -
Lactoylglutathione Lyase | Reduced glutathione + methylglyoxal → (R)-S-lactoylglutathionate(1-) | cytosol | 4.4.1.5 | ECOL_RS01320 or WP_001237796.1 | -
Hydroxyacylglutathione Hydrolase | H2O + (R)-S-lactoylglutathionate(1-) → Reduced glutathione + H+ + D-lactate | cytosol | 3.1.2.6 | WP_001052749.1 or ECOL_RS15600 | -
D-Lactate dehydrogenase irreversible | 2 Ferricytochrome c + D-lactate → 2 Ferrocytochrome C + 2 H+ + Pyruvate | cytosol | 1.1.2.4, 1.1.2.5 | ECOL_RS07165 or WP_000097369.1 or ECOL_RS11390 | -
D-lactate dehydrogenase | D-lactate + Ubiquinone-8 → Pyruvate + Ubiquinol-8 | cytosol | 1.1.2.4 | ECOL_RS07165 or ECOL_RS11390 or WP_000097369.1 | -
phosphoenolpyruvate carboxylase | CO2 + H2O + Phosphoenolpyruvate → H+ + Oxaloacetate + phosphate | cytosol | 4.1.1.31 | WP_001005579.1 or ECOL_RS17760 | -
Pyrophosphate:oxaloacetate carboxy-lyase (transphosphorylating) | Oxaloacetate + Diphosphate → CO2 + Phosphoenolpyruvate + phosphate | cytosol | - | WP_000122080.1 or ECOL_RS21680 | -

Genes: ECOL_RS16935, WP_001075711.1, WP_000115957.1, WP_000138610.1, WP_000153502.1, WP_001065574.1, WP_000183978.1, WP_000044314.1, ECOL_RS10035, ECOL_RS07715, ECOL_RS0124515, ECOL_RS14525, WP_000168480.1, ECOL_RS10630, ECOL_RS19850, WP_000095707.1, WP_001297162.1, ECOL_RS08780, WP_000816280.1, ECOL_RS11790, ECOL_RS02675, ECOL_RS02680, ECOL_RS13125, ECOL_RS05465, ECOL_RS18315, ECOL_RS16085, ECOL_RS16450, WP_000737352.1, WP_001349988.1, ECOL_RS07915, ECOL_RS07910, ECOL_RS07905, ECOL_RS07165, WP_000097369.1, ECOL_RS11390, WP_001052749.1, ECOL_RS15600, ECOL_RS19095, WP_001013499.1, ECOL_RS13580, ECOL_RS16445, ECOL_RS07030, WP_000013588.1, ECOL_RS22280, ECOL_RS01320, WP_001237796.1, ECOL_RS16540, ECOL_RS09995, WP_000342642.1, ECOL_RS11820, WP_000424181.1, ECOL_RS17735, ECOL_RS19855, ECOL_RS21220, ECOL_RS06190, ECOL_RS27155, ECOL_RS06185, ECOL_RS21225, ECOL_RS17740, ECOL_RS07180, ECOL_RS21380, WP_001005579.1, ECOL_RS17760, WP_000661649.1, ECOL_RS16060, WP_000855388.1, ECOL_RS17360, WP_000122080.1, ECOL_RS21680, ECOL_RS10625, WP_000582978.1, WP_000086722.1, WP_000815362.1